Terpenoid backbone biosynthesis in Streptococcus sp. 'group B'
Subsystem of 1319.3 (emmamglass/Bacterial_Pathogens_GENRE_Database), a genome-scale metabolic model of Streptococcus sp. 'group B'. It holds 13 reactions and 12 genes.
The model file names no subsystems; reactions are grouped by the subsystem or pathway that their identifiers have in BiGG, VMH, KEGG or MetaCyc, so a group may be only a fragment of its pathway.
The model names genes by KEGG entries, such as sagi:MSA_2230. These are probably homologs, not this organism's own genes.

1. Cdp-Me Kinase, EC 2.7.1.148
   4--cytidine5-diphospho-2-C-methyl-D-erythritol + ATP ⇌ 2-phospho-4--cytidine5-diphospho-2-C-methyl-D-erythritol + ADP + H+  (cytosol)
   Genes: sagi:MSA_2230 or sagt:GBSCOH1_0155

2. Hydroxymethylglutaryl-Coa Reductase, EC 1.1.1.88
   Mevalonic acid + 2 NAD + CoA ⇌ HMG-CoA + 2 NADH + 2 H+  (cytosol)
   Genes: sag:SAG1317

3. Atp:(R)-5-Phosphomevalonate Phosphotransferase, EC 2.7.4.2
   5-phosphomevalonate + ATP + H+ ⇌ ADP + 5-diphosphomevalonate  (cytosol)
   Genes: sag:SAG1324

4. Atp:(R)-5-Diphosphomevalonate Carboxy-Lyase (Adding Atp; Isopentenyl-Diphosphate-Forming), EC 4.1.1.33
   5-diphosphomevalonate + ATP → Isopentenyldiphosphate + ADP + Phosphate + CO2  (cytosol)
   Genes: sag:SAG1325

5. Di-Trans,Poly-Cis-Decaprenyl-Diphosphate:Isopentenyl-Diphosphate, EC 2.5.1.31
   trans,trans,cis-Geranylgeranyl diphosphate + 7 Isopentenyldiphosphate → 7 PPi + 7 H+ + Bactoprenyl diphosphate  (cytosol)
   Genes: sak:SAK_1874

6. Heppp Synthase, EC 2.5.1.30
   Farnesyldiphosphate + 4 Isopentenyldiphosphate → all-trans-Heptaprenyl diphosphate + 4 PPi + 4 H+  (cytosol)
   Genes: sag:SAG1738

7. Isopentenylpyrophosphate Isomerase, EC 5.3.3.2
   Isopentenyldiphosphate ⇌ DMAPP  (cytosol)
   Genes: sag:SAG1323 or lge:C269_01430

8. (2E,6E)-farnesyl diphosphate synthetase, EC 2.5.1.1
   Isopentenyldiphosphate + DMAPP → PPi + H+ + Geranyldiphosphate  (cytosol)
   Genes: sagt:GBSCOH1_0481

9. (2E,6E)-farnesyl diphosphate synthase, EC 2.5.1.10
   Geranyldiphosphate + Isopentenyldiphosphate → PPi + H+ + Farnesyldiphosphate  (cytosol)
   Genes: sagt:GBSCOH1_0481

10. Trans,Trans-Farnesyl-Diphosphate:Isopentenyl-Diphosphate Farnesyltranstransferase, EC 2.5.1.29
   Isopentenyldiphosphate + Farnesyldiphosphate → Geranylgeranyl diphosphate + PPi + H+  (cytosol)
   Genes: sagt:GBSCOH1_0481

11. (E)-4-hydroxy-3-methylbut-2-en-1-yl diphosphate reductase, EC 1.17.1.2
   1-Hydroxy-2-methyl-2-butenyl 4-diphosphate + NADH + H+ → DMAPP + H2O + NAD  (cytosol)
   Genes: piv:NCTC13079_00754

12. (E)-4-hydroxy-3-methylbut-2-en-1-yl diphosphate reductase, EC 1.17.1.2
   NADPH + H+ + 1-Hydroxy-2-methyl-2-butenyl 4-diphosphate → H2O + NADP + Isopentenyldiphosphate  (cytosol)
   Genes: piv:NCTC13079_00754

13. CAAX protease, EC 3.4.22.-, 3.4.24.84
   S-Farnesyl protein + H2O ⇌ Peptide + Protein C-terminal S-farnesyl-L-cysteine  (cytosol)
   Genes: ttr:Tter_1723